Penicillin and cephalosporin biosynthesis in Pseudomonas putida KT2440
Subsystem of RA2 (SystemsBioinformatics/pub-data), a genome-scale metabolic model of Pseudomonas putida KT2440. It holds 3 reactions and 6 genes.

reaction | equation | compartment | EC | gene rule | PMID
rxn02896 | Isopenicillin N ⇌ Penicillin N | system | 5.1.1.17 | PP_4214 | -
L-2-aminohexanedioate:L-cysteine:L-valine ligase (AMP-forming, valine-inverting) | H2O + 3 ATP + L-Cysteine + L-Valine + L-2-Aminoadipate ⇌ 3 Diphosphate + 3 AMP + delta-(L-2-Aminoadipyl)-L-cysteinyl-D-valine | system | 6.3.2.26 | PP_4243 or PP_4219 or PP_4221 or PP_4220 | -
Penicillin hydrolase | H2O + Penicillin ⇌ Penicilloic acid | system | 3.5.2.6 | PP_2876 | -

Genes: PP_4214, PP_4243, PP_4219, PP_4221, PP_4220, PP_2876